Gut microbiome atlas model msp_0388: Citrate cycle (TCA cycle)
Organism: Faecalibacterium prausnitzii 3 (metagenomic species pangenome msp_0388)
6 reactions.
The model file names no subsystems; reactions are grouped by the subsystem or pathway that their identifiers have in BiGG, VMH, KEGG or MetaCyc, so a group may be only a fragment of its pathway.

1. Pyruvate:carbon-dioxide ligase (ADP-forming) (rxn00250), EC 6.4.1.1
   ATP + Pyruvate + H2CO3 ⇌ ADP + Phosphate + Oxaloacetate + H+  (cytosol)

2. Citrate oxaloacetate-lyase ((pro-3S)-CH2COO- -> acetyl-CoA) (rxn00256), EC 2.3.3.1, 2.3.3.3, 4.1.3.7
   H2O + Acetyl-CoA + Oxaloacetate → CoA + H+ + Citrate  (cytosol)

3. citrate hydro-lyase (rxn00974), EC 4.2.1.3, 4.2.1.4
   Citrate ⇌ H2O + cis-Aconitate  (cytosol)

4. isocitrate hydro-lyase (rxn01388), EC 4.2.1.3
   Isocitrate ⇌ H2O + cis-Aconitate  (cytosol)

5. (S)-Malate hydro-lyase (rxn00799), EC 4.2.1.2
   L-Malate ⇌ H2O + Fumarate  (cytosol)

6. Succinate:ubiquinone oxidoreductase (rxn06109), EC 1.3.5.1
   Succinate + Q ⇌ Fumarate + QH2  (cytosol)